Phenylalanine metabolism in Rikenellaceae nov ERR2221110
Subsystem of AGORA2 Rikenellaceae nov ERR2221110, a genome-scale metabolic model of Rikenellaceae nov ERR2221110, version 2.01. It holds 7 reactions and 7 genes.

1. 3-deoxy-D-arabino-heptulosonate 7-phosphate synthetase, EC 4.1.2.15
   D-Erythrose 4-phosphate + Water + Phosphoenolpyruvate => 2-Dehydro-3-deoxy-D-arabino-heptonate 7-phosphate + hydrogenphosphate  (cytosol)
   Genes: ERR2221110.contigs.RAST.CDS.1441 and unknown genes

2. 3-dehydroquinate synthase, EC 4.2.3.4
   2-Dehydro-3-deoxy-D-arabino-heptonate 7-phosphate => 3-Dehydroquinate + hydrogenphosphate  (cytosol)
   Genes: ERR2221110.contigs.RAST.CDS.954

3. 3-dehydroquinate dehydratase, irreversible, EC 4.2.1.10
   3-Dehydroquinate => 3-Dehydroshikimate + Water  (cytosol)
   Genes: ERR2221110.contigs.RAST.CDS.1659

4. shikimate dehydrogenase, EC 1.1.1.25
   3-Dehydroshikimate + proton + Nicotinamide adenine dinucleotide phosphate - reduced <=> Nicotinamide adenine dinucleotide phosphate + Shikimate  (cytosol)
   Genes: ERR2221110.contigs.RAST.CDS.1628

5. shikimate kinase, EC 2.7.1.71
   ATP + Shikimate => ADP + proton + Shikimate 5-phosphate  (cytosol)
   Genes: ERR2221110.contigs.RAST.CDS.1571

6. 3-phosphoshikimate 1-carboxyvinyltransferase, EC 2.5.1.19
   Phosphoenolpyruvate + Shikimate 5-phosphate <=> 5-O-(1-Carboxyvinyl)-3-phosphoshikimate + hydrogenphosphate  (cytosol)
   Genes: ERR2221110.contigs.RAST.CDS.2287

7. chorismate synthase, EC 4.2.3.5
   5-O-(1-Carboxyvinyl)-3-phosphoshikimate => chorismate + hydrogenphosphate  (cytosol)
   Genes: ERR2221110.contigs.RAST.CDS.2286

Genes: ERR2221110.contigs.RAST.CDS.2286, ERR2221110.contigs.RAST.CDS.1441, ERR2221110.contigs.RAST.CDS.954, ERR2221110.contigs.RAST.CDS.1659, ERR2221110.contigs.RAST.CDS.2287, ERR2221110.contigs.RAST.CDS.1628, ERR2221110.contigs.RAST.CDS.1571